ML_bin_5_pep (JianfengLiu1/Biohydrogen_GEMs_iMeta): Tyrosine, Tryptophan, and Phenylalanine Metabolism
Organism: an organism or community that the file does not name
21 reactions and 16 genes.
The model file names no subsystems; reactions are grouped by the subsystem or pathway that their identifiers have in BiGG, VMH, KEGG or MetaCyc, so a group may be only a fragment of its pathway.

1. Quinate dehydrogenase, EC 1.1.1.24, 1.1.1.282
   NAD+ + Quinate -> 3-Dehydroquinate + H+ + NADH  (cytosol)

2. 3-dehydroquinate dehydratase, irreversible, EC 4.2.1.10
   3-Dehydroquinate -> 3-Dehydroshikimate + H2O  (cytosol)
   Genes: ML_bin_5_GM001471

3. Shikimate dehydrogenase, EC 1.1.1.25, 1.1.1.282
   3-Dehydroshikimate + H+ + NADPH <-> NADP+ + Shikimate  (cytosol)
   Genes: ML_bin_5_GM002073

4. Shikimate kinase, EC 2.7.1.71
   ATP + Shikimate -> ADP + H+ + Shikimate 5-phosphate  (cytosol)
   Genes: ML_bin_5_GM002071

5. 3-phosphoshikimate 1-carboxyvinyltransferase, EC 2.5.1.19
   Phosphoenolpyruvate + Shikimate 5-phosphate <-> 5-O-(1-Carboxyvinyl)-3-phosphoshikimate + Phosphate  (cytosol)

6. Chorismate synthase, EC 4.2.3.5
   5-O-(1-Carboxyvinyl)-3-phosphoshikimate -> Chorismate + Phosphate  (cytosol)
   Genes: ML_bin_5_GM000019

7. Anthranilate synthase, EC 4.1.3.27
   Chorismate + L-Glutamine -> Anthranilate + L-Glutamate + H+ + Pyruvate  (cytosol)
   Genes: ML_bin_5_GM001672

8. Anthranilate phosphoribosyltransferase, EC 2.4.2.18
   Anthranilate + 5-Phospho-alpha-D-ribose 1-diphosphate -> Diphosphate + N-(5-Phospho-D-ribosyl)anthranilate  (cytosol)
   Genes: ML_bin_5_GM001671 or ML_bin_5_GM001672

9. Phosphoribosylanthranilate isomerase (irreversible), EC 5.3.1.24
   N-(5-Phospho-D-ribosyl)anthranilate -> 1-(2-Carboxyphenylamino)-1-deoxy-D-ribulose 5-phosphate  (cytosol)
   Genes: ML_bin_5_GM001669

10. Indole-3-glycerol-phosphate synthase, EC 4.1.1.48
   1-(2-Carboxyphenylamino)-1-deoxy-D-ribulose 5-phosphate + H+ -> C'-(3-Indolyl)-glycerol 3-phosphate + CO2 + H2O  (cytosol)
   Genes: ML_bin_5_GM001670

11. Tryptophan synthase (indoleglycerol phosphate), EC 4.2.1.20
   C'-(3-Indolyl)-glycerol 3-phosphate + L-Serine -> Glyceraldehyde 3-phosphate + H2O + L-Tryptophan  (cytosol)
   Genes: ML_bin_5_GM001059 or ML_bin_5_GM001667 or ML_bin_5_GM001668 or (ML_bin_5_GM001059 and ML_bin_5_GM001667) or (ML_bin_5_GM001059 and ML_bin_5_GM001668) or (ML_bin_5_GM001667 and ML_bin_5_GM001668)

12. Tryptophan synthase (indoleglycerol phosphate), EC 4.1.2.8, 4.2.1.20
   C'-(3-Indolyl)-glycerol 3-phosphate -> Glyceraldehyde 3-phosphate + Indole  (cytosol)
   Genes: ML_bin_5_GM001667 or (ML_bin_5_GM001667 and ML_bin_5_GM001668)

13. Tryptophan synthase (indole), EC 4.2.1.122, 4.2.1.20
   Indole + L-Serine -> H2O + L-Tryptophan  (cytosol)
   Genes: ML_bin_5_GM001059 or ML_bin_5_GM001668 or (ML_bin_5_GM001667 and ML_bin_5_GM001668)

14. Phenylalanine transaminase, EC 2.6.1.1, 2.6.1.5, 2.6.1.57, 2.6.1.9
   2-Oxoglutarate + L-Phenylalanine <-> L-Glutamate + Phenylpyruvate  (cytosol)
   Genes: ML_bin_5_GM000396 or ML_bin_5_GM000863 or ML_bin_5_GM001928

15. Tyrosine transaminase, EC 2.6.1.1, 2.6.1.5, 2.6.1.57, 2.6.1.9
   2-Oxoglutarate + L-Tyrosine <-> 3-(4-Hydroxyphenyl)pyruvate + L-Glutamate  (cytosol)
   Genes: ML_bin_5_GM000396 or ML_bin_5_GM000863 or ML_bin_5_GM001928

16. Tyrosine transaminase  irreversible, EC 2.6.1.1, 2.6.1.5, 2.6.1.57, 2.6.1.9
   3-(4-Hydroxyphenyl)pyruvate + L-Glutamate -> 2-Oxoglutarate + L-Tyrosine  (cytosol)
   Genes: ML_bin_5_GM000863

17. Chorismate mutase, EC 5.4.99.5
   Chorismate -> Prephenate  (cytosol)
   Genes: ML_bin_5_GM001066

18. Prephenate dehydrogenase, EC 1.3.1.12
   NAD+ + Prephenate -> 3-(4-Hydroxyphenyl)pyruvate + CO2 + NADH  (cytosol)
   Genes: ML_bin_5_GM000036

19. Prephenate dehydratase, EC 4.2.1.51, 4.2.1.91
   H+ + Prephenate -> CO2 + H2O + Phenylpyruvate  (cytosol)
   Genes: ML_bin_5_GM001066

20. 3-deoxy-D-arabino-heptulosonate 7-phosphate synthetase, EC 2.5.1.54
   D-Erythrose 4-phosphate + H2O + Phosphoenolpyruvate -> 2-Dehydro-3-deoxy-D-arabino-heptonate 7-phosphate + Phosphate  (cytosol)

21. 3-dehydroquinate synthase, EC 4.2.3.4
   2-Dehydro-3-deoxy-D-arabino-heptonate 7-phosphate -> 3-Dehydroquinate + Phosphate  (cytosol)